AGORA2 Lactobacillus crispatus 214 1: genome-scale metabolic model of Lactobacillus crispatus 214 1 (version 2.01)
AGORA2 reconstructs the metabolism of human-associated microbes: drafts from KBase/ModelSEED refined with the DEMETER pipeline (Heinken et al. 2023, PMID 36658342).

The model has 864 reactions, 820 metabolites and 491 genes. Metabolites by compartment: cytoplasm 700, extracellular 120.
Reactions are grouped by the subsystem they have in other AGORA2 strains.

Subsystems (reactions, genes):
- Exchange/demand reaction: 130, 112
- Transport, extracellular: 120, 99
- Glycerophospholipid metabolism: 98, 16
- Fatty acid synthesis: 90, 3
- Cell wall biosynthesis: 68, 20
- Nucleotide interconversion: 47, 27
- Glycolysis/gluconeogenesis: 24, 26
- Peptide metabolism: 18, 2
- Starch and sucrose metabolism: 17, 7
- Pentose phosphate pathway: 15, 15
- Pyruvate metabolism: 13, 15
- Aminosugar metabolism: 12, 12
- Ubiquinone and other terpenoid-quinone biosynthesis: 12, 0
- Pyrimidine synthesis: 12, 16
- Terpenoid backbone biosynthesis: 11, 2
- Vitamin B2 metabolism: 10, 10
- Folate metabolism: 10, 5
- Vitamin B6 metabolism: 9, 4
- Glycine, serine, alanine, and threonine metabolism: 9, 8
- Citric acid cycle: 8, 9
- CoA synthesis: 7, 7
- Respiration: 7, 10
- NAD metabolism: 7, 5
- Vitamin B12 metabolism: 6, 0
- Fructose and mannose metabolism: 6, 6
- Galactose metabolism: 6, 8
- Arginine and proline metabolism: 5, 4
- Lysine metabolism: 5, 7
- Methionine and cysteine metabolism: 5, 5
- Alanine and aspartate metabolism: 5, 4
- Squalene and cholesterol synthesis: 5, 5
- Nucleotide salvage pathway: 4, 6
- Drug metabolism: 4, 2
- Cholesterol metabolism: 4, 3
- Bile acid metabolism: 4, 1
- Thiamine metabolism: 4, 3
- Valine, leucine, and isoleucine metabolism: 4, 0
- Purine catabolism: 3, 7
- Purine synthesis: 3, 2
- Pyrimidine catabolism: 3, 4
- Urea cycle: 3, 3
- Glyoxylate and dicarboxylate metabolism: 3, 2
- Benzoate degradation: 2, 2
- Pentose and glucuronate interconversions: 2, 4
- Fatty acid oxidation: 2, 2
- Glutathione metabolism: 2, 2
- Glutamate metabolism: 2, 2
- Phenylalanine metabolism: 2, 1
- Propanoate metabolism: 2, 4
- Ascorbate and aldarate metabolism: 1, 1
- Biotin metabolism: 1, 3
- Heparan sulfate degradation: 1, 3
- tRNA Charging: 1, 1
- Miscellaneous: 1, 0
- Oxidative phosphorylation: 1, 1
- Butanoate metabolism: 1, 1
- Plant polysaccharide degradation: 1, 1
- ROS detoxification: 1, 1
- Others: 1, 1
- Sulfur metabolism: 1, 2
- Tyrosine metabolism: 1, 2
- Unassigned: 1, 1
- Reactions with no subsystem: 1, 0